erythritol biosynthesis I in an organism or community that the file does not name
Subsystem of Faecimonas_sp017886705_corn_gapFilled_adapted (ParkinsonLab/Chicken_microbiome), a genome-scale metabolic model of an organism or community that the file does not name. It holds 4 reactions and 2 genes.

reaction | equation | compartment | EC | gene rule | PMID
rxn00536_c0: Ethanol:NADP+ oxidoreductase | NADP + Ethanol <=> H+ + Acetaldehyde + NADPH | cytosol | 1.1.1.2 | k141_131_5611_6759 or k141_180_23442_20890 | -
rxn00765_c0: Glycerol:NADP+ oxidoreductase | NADP + Glycerol <=> H+ + NADPH + D-Glyceraldehyde | cytosol | 1.1.1.2 | k141_180_23442_20890 | -
rxn01939_c0: indole-3-ethanol:NADP+ oxidoreductase | NADP + Tryptophol <=> H+ + NADPH + Indoleacetaldehyde | cytosol | 1.1.1.2 | k141_131_5611_6759 or k141_180_23442_20890 | -
rxn03546_c0: 6-Hydroxyhexanoate:NADP+ oxidoreductase | NADP + 6-Hydroxyhexanoate <=> H+ + NADPH + 6-Oxohexanoate | cytosol | 1.1.1.2 | k141_131_5611_6759 or k141_180_23442_20890 | -